SRR9275057.asm1 (Gibbons-Lab/2021_microbiome_course_data): Methionine Metabolism
Organism: an organism or community that the file does not name
28 reactions and 21 genes.
The model file names no subsystems; reactions are grouped by the subsystem or pathway that their identifiers have in BiGG, VMH, KEGG or MetaCyc, so a group may be only a fragment of its pathway.

1. Acireductone dioxygenase (ARD_1), EC 1.13.11.54
   1,2-Dihydroxy-5-(methylthio)pent-1-en-3-one + O2 => 4-Methylthio-2-oxobutanoate + Formate + H+  (cytosol)

2. Methionine transaminase (ARAT), EC 2.6.1.5, 2.6.1.57
   4-Methylthio-2-oxobutanoate + L-Glutamate <=> 2-Oxoglutarate + H+ + L-Methionine  (cytosol)
   Genes: k141_69_1

3. Methionine adenosyltransferase (METAT), EC 2.5.1.6
   ATP + H2O + L-Methionine => S-Adenosyl-L-methionine + Phosphate + Diphosphate  (cytosol)
   Genes: k141_104_63

4. Cytosine 5 methyltransferase (CYTOM), EC 2.1.1.37
   S-Adenosyl-L-methionine + Cytosine <=> 5-Methylcytosine + S-Adenosyl-L-homocysteine + H+  (cytosol)

5. S-adenosylhomocysteine nucleosidase (AHCYSNS), EC 3.2.2.9
   S-Adenosyl-L-homocysteine + H2O => Adenine + S-Ribosyl-L-homocysteine  (cytosol)
   Genes: k141_53_67 or k141_55_18

6. S-ribosylhomocysteine cleavage enzyme (RHCCE), EC 4.4.1.21
   S-Ribosyl-L-homocysteine => 4,5-dihydroxy-2,3-pentanedione + L-Homocysteine  (cytosol)
   Genes: k141_53_68

7. Adenosylhomocysteinase (AHCi), EC 3.3.1.1
   S-Adenosyl-L-homocysteine + H2O <=> Adenosine + L-Homocysteine  (cytosol)
   Genes: k141_53_67

8. Cystathionine beta synthase (CYSTS), EC 4.2.1.22
   L-Homocysteine + L-Serine => L-Cystathionine + H2O  (cytosol)
   Genes: k141_45_4 or k141_90_46

9. Cystathionine g lyase (CYSTGL), EC 4.4.1.1
   L-Cystathionine + H2O => 2-Oxobutanoate + L-Cysteine + Ammonium  (cytosol)
   Genes: k141_159_73 or k141_35_10

10. Metb1 (rev) (METB1), EC 2.5.1.48
   O Acetyl L homoserine + L-Cysteine <=> Acetate + L-Cystathionine + H+  (cytosol)
   Genes: k141_35_10

11. HCYSS2
   Acetate + H+ + L-Homocysteine + Sulfite + Oxidized thioredoxin => O Acetyl L homoserine + Reduced thioredoxin + Thiosulfate  (cytosol)
   Genes: k141_35_10

12. O acetylhomoserine  thiol  lyase (AHSERL), EC 2.5.1.49
   O Acetyl L homoserine + Methanethiol => Acetate + H+ + L-Methionine  (cytosol)
   Genes: k141_35_10 or (k141_159_73 and k141_45_4)

13. Methionine g lyase (METGL), EC 4.4.1.11
   H2O + L-Methionine => 2-Oxobutanoate + Methanethiol + Ammonium  (cytosol)
   Genes: k141_35_10

14. Methionine oxidation (spontaneous) (METOX1s)
   Hydrogen peroxide + L-Methionine => H2O + L-Methionine Sulfoxide  (cytosol)
   Genes: none (spontaneous)

15. L-methionine-S-oxide reductase (METSOXR1), EC 1.8.4.13, 1.8.4.14
   L-Methionine Sulfoxide + Reduced thioredoxin => H2O + L-Methionine + Oxidized thioredoxin  (cytosol)
   Genes: k141_127_8 or k141_132_59 or k141_155_82 or k141_25_36 or (k141_121_13 and k141_132_59) or (k141_121_13 and k141_155_82) or (k141_121_13 and k141_25_36) or (k141_127_8 and k141_155_82) or (k141_127_8 and k141_25_36)

16. Methionine oxidation 2 (spontaneous) (METOX2s)
   Hydrogen peroxide + L-Methionine => H2O + L-methionine-R-sulfoxide  (cytosol)
   Genes: none (spontaneous)

17. L-methionine-R-sulfoxide reductase (METSOXR2), EC 1.8.4.14
   L-methionine-R-sulfoxide + Reduced thioredoxin => H2O + L-Methionine + Oxidized thioredoxin  (cytosol)
   Genes: k141_132_59 or k141_155_82 or k141_25_36 or (k141_121_13 and k141_132_59) or (k141_121_13 and k141_155_82) or (k141_121_13 and k141_25_36)

18. MS_1
   L-Homocysteine + 5 Methyltetrahydropteroyltri L glutamate C25H36N8O12 <=> Tetrahydropteroyltri L glutamate C24H34N8O12 + L-Methionine  (cytosol)
   Genes: k141_106_49

19. O acetylhomoserine  thiol  lyase (AHSERL2), EC 2.5.1.49
   O Acetyl L homoserine + Hydrogen sulfide => Acetate + H+ + L-Homocysteine  (cytosol)
   Genes: k141_159_73 or k141_35_10

20. Homocysteine S-methyltransferase (HCYSMT), EC 2.1.1.10
   S-Adenosyl-L-methionine + L-Homocysteine => S-Adenosyl-L-homocysteine + H+ + L-Methionine  (cytosol)
   Genes: k141_114_57 or k141_55_13

21. Methionine synthase (METS), EC 2.1.1.13
   5-Methyltetrahydrofolate + L-Homocysteine => H+ + L-Methionine + 5,6,7,8-Tetrahydrofolate  (cytosol)
   Genes: k141_114_57 or k141_79_31

22. O succinylhomoserine lyase  H2S (SHSL2), EC 2.5.1.-, 2.5.1.48
   Hydrogen sulfide + O-Succinyl-L-homoserine <=> L-Homocysteine + Succinate + H+  (cytosol)
   Genes: k141_35_10

23. O-succinylhomoserine lyase (H2S) (SHSL2r), EC 2.5.1.-, 2.5.1.48
   Hydrogen sulfide + O-Succinyl-L-homoserine <=> H+ + L-Homocysteine + Succinate  (cytosol)
   Genes: k141_35_10

24. Cystathionine b-lyase (CYSTL), EC 4.4.1.8
   L-Cystathionine + H2O => L-Homocysteine + Ammonium + Pyruvate  (cytosol)
   Genes: k141_113_45 or k141_151_44 or k141_35_10

25. O-succinylhomoserine lyase (L-cysteine) (SHSL1), EC 2.5.1.48
   L-Cysteine + O-Succinyl-L-homoserine => L-Cystathionine + H+ + Succinate  (cytosol)
   Genes: k141_159_73 or k141_35_10

26. Homoserine O trans acetylase (HSERTA), EC 2.3.1.31
   Acetyl-CoA + L-Homoserine => O Acetyl L homoserine + CoA  (cytosol)
   Genes: k141_151_17 or k141_35_10

27. Homoserine O-succinyltransferase (HSST), EC 2.3.1.46
   L-Homoserine + Succinyl-CoA => CoA + O-Succinyl-L-homoserine  (cytosol)
   Genes: k141_151_17

28. O succinylhomoserine lyase  elimination   reversible (SHSL4r), EC 2.5.1.48, 4.2.99.9
   H2O + O-Succinyl-L-homoserine => 2-Oxobutanoate + H+ + Ammonium + Succinate  (cytosol)
   Genes: k141_35_10